JX_bin_33_pep (JianfengLiu1/Biohydrogen_GEMs_iMeta): Transport of unknown mechanism
Organism: an organism or community that the file does not name
2 reactions.
The model file names no subsystems; reactions are grouped by the subsystem or pathway that their identifiers have in BiGG, VMH, KEGG or MetaCyc, so a group may be only a fragment of its pathway.

Boundary reactions, extracellular space, both ways: (R)-Pantothenate; Thiamin.